Citric Acid Cycle in an organism or community that the file does not name
Subsystem of SRR9220598.asm1 (Gibbons-Lab/2021_microbiome_course_data), a genome-scale metabolic model of an organism or community that the file does not name. It holds 19 reactions and 43 genes.
The model file names no subsystems; reactions are grouped by the subsystem or pathway that their identifiers have in BiGG, VMH, KEGG or MetaCyc, so a group may be only a fragment of its pathway.

- Coenzyme A + S Succinyldihydrolipoamide -> Dihydrolipoamide + Succinyl-CoA in the cytosol. Oxoglutarate dehydrogenase (dihydrolipoamide S-succinyltransferase) (EC 2.3.1.61), encoded by k141_52_17 or k141_88_10.
- ATP + Coenzyme A + Succinate <-> ADP + Phosphate + Succinyl-CoA in the cytosol. Succinyl-CoA synthetase (ADP-forming) (EC 6.2.1.5), encoded by k141_39_157 or k141_52_15 or (k141_52_15 and k141_52_16).
- Flavin adenine dinucleotide reduced + Fumarate -> Flavin adenine dinucleotide oxidized + Succinate in the cytosol. FRD (EC 1.3.5.1), encoded by (k141_52_19 and k141_52_20) or (k141_164_11 and k141_164_12 and k141_164_9).
- 2-Demethylmenaquinol 8 + Fumarate -> 2-Demethylmenaquinone 8 + Succinate in the cytosol. Fumarate reductase (EC 1.3.99.1), encoded by k141_52_20 or (k141_52_19 and k141_52_20) or (k141_164_10 and k141_164_11 and k141_164_12 and k141_164_9) or (k141_52_19 and k141_52_20 and k141_52_21 and k141_52_22).
- Fumarate + H2O <-> L-Malate in the cytosol. Fumarase (EC 4.2.1.2), encoded by k141_24_115 or k141_45_155 or k141_45_156 or k141_89_71 or k141_89_72 or (k141_45_156 and k141_89_71).
- L-Malate + Nicotinamide adenine dinucleotide <-> H+ + Nicotinamide adenine dinucleotide - reduced + Oxaloacetate in the cytosol. Malate dehydrogenase (EC 1.1.1.299, 1.1.1.37), encoded by k141_48_144 or k141_50_40.
- Acetyl-CoA + H2O + Oxaloacetate -> Citrate + Coenzyme A + H+ in the cytosol. Citrate synthase (EC 2.3.3.1, 2.3.3.16, 2.3.3.3), encoded by k141_139_73 or k141_41_28 or k141_52_24.
- Citrate <-> Isocitrate in the cytosol. Aconitate hydratase (EC 4.2.1.3), encoded by k141_78_129 or k141_88_49 or k141_88_50 or k141_88_7.
- Cis-Aconitate + H2O <-> Isocitrate in the cytosol. Aconitase (half-reaction B, Isocitrate hydro-lyase) (EC 4.2.1.3), encoded by k141_68_22 or k141_78_129 or k141_88_50 or k141_88_7.
- Isocitrate + Nicotinamide adenine dinucleotide phosphate <-> 2-Oxoglutarate + CO2 + Nicotinamide adenine dinucleotide phosphate - reduced in the cytosol. Isocitrate dehydrogenase (NADP) (EC 1.1.1.42), encoded by k141_69_59.
- 2-Oxoglutarate + Coenzyme A + Nicotinamide adenine dinucleotide -> CO2 + Nicotinamide adenine dinucleotide - reduced + Succinyl-CoA in the cytosol. 2-Oxogluterate dehydrogenase (EC 1.2.1.52, 1.2.4.2, 1.8.1.4, 2.3.1.61), encoded by (k141_129_31 and k141_88_9) or (k141_52_17 and k141_52_18) or (k141_139_36 and k141_52_17 and k141_52_18) or (k141_52_17 and k141_52_18 and k141_88_9).
- 2-Oxoglutarate + Coenzyme A + 2 Oxidized ferredoxin -> CO2 + 2 Reduced ferredoxin + H+ + Succinyl-CoA in the cytosol. MNXR84838, encoded by k141_52_18.
- 2-Oxoglutarate + H+ -> CO2 + Succinic semialdehyde in the cytosol. 2 oxoglutarate decarboxylase (EC 4.1.1.71), encoded by k141_161_24 or k141_161_411 or k141_52_18.
- Citrate <-> Cis-Aconitate + H2O in the cytosol. Aconitase (half-reaction A, Citrate hydro-lyase) (EC 4.2.1.3), encoded by k141_68_22 or k141_78_129 or k141_88_50 or k141_88_7.
- Citrate -> Acetate + Oxaloacetate in the cytosol. Citrate lyase (EC 4.1.3.6), encoded by (k141_140_50 and k141_140_51) or (k141_140_50 and k141_140_51 and k141_140_52) or (k141_140_49 and k141_140_50 and k141_140_51 and k141_140_52).
- L-Malate + Ubiquinone-8 -> Oxaloacetate + Ubiquinol-8 in the cytosol. Malate dehydrogenase (ubiquinone 8 as acceptor), encoded by k141_161_171 or k141_161_366.
- L-Malate + Menaquinone 8 -> Menaquinol 8 + Oxaloacetate in the cytosol. Malate dehydrogenase (menaquinone 8 as acceptor), encoded by k141_161_171 or k141_161_366.
- Fumarate + Menaquinol 8 -> Menaquinone 8 + Succinate in the cytosol. Fumarate reductase, encoded by k141_52_20 or (k141_52_19 and k141_52_20) or (k141_164_10 and k141_164_11 and k141_164_12 and k141_164_9) or (k141_52_19 and k141_52_20 and k141_52_21 and k141_52_22).
- Flavin adenine dinucleotide reduced + Fumarate -> Flavin adenine dinucleotide oxidized + Succinate in the cytosol. Succinate dehydrogenase (EC 1.3.5.1), encoded by k141_45_196 or k141_82_47 or (k141_52_19 and k141_52_20) or (k141_164_11 and k141_164_12 and k141_164_9) or (k141_52_19 and k141_52_20 and k141_52_21 and k141_52_22).